Dicarboxylic acid biosynthesis (C16DCA) in Yarrowia lipolytica
Subsystem of Genome-scale model of Yarrowia lipolytica W29 (yhong075-sketch/iyali26_gem), a genome-scale metabolic model of Yarrowia lipolytica. It holds 3 reactions and 7 genes.

1. Aldehyde dehydrogenase (hydroxy-hexadecanoate)
   H2O + NAD + omega-oxo-hexadecanoate => H+_p+1 + NADH + Hexadecanedioate  (cytoplasm)
   Genes: YALI1_B02194g and YALI1_E18480g and COBRAProtein947 and YALI1_F31215g
   MetaNetX MNXR157416

2. Hexadecanoate hydroxylase, EC 1.6.2.4
   H+_p+1 + NADPH + oxygen + palmitate => H2O + NADP(+)_C21H28N7O17P3 + omega-hydroxy-hexadecanoate  (cytoplasm)
   Genes: YALI1_F02132g and YALI1_D05474g

3. Fatty alcohol oxidase (hexadecanoate), EC 1.1.3.13
   oxygen + omega-hydroxy-hexadecanoate => hydrogen peroxide + omega-oxo-hexadecanoate  (cytoplasm)
   Genes: YALI1_B18572g
   MetaNetX MNXR175276

Genes: YALI1_B02194g, YALI1_E18480g, COBRAProtein947, YALI1_F31215g, YALI1_F02132g, YALI1_D05474g, YALI1_B18572g